ROS detoxification in Enterococcus faecalis B2211
Subsystem of AGORA2 Enterococcus faecalis B2211, a genome-scale metabolic model of Enterococcus faecalis B2211, version 2.01. It holds 3 reactions and 3 genes.

1. Superoxide Dismutase, EC 1.15.1.1
   2 H+ + 2 superoxide => Hydrogen peroxide + O2  (cytosol)
   Genes: SOC_RS20395

2. hydrogen peroxide reductase (thioredoxin), EC 1.11.1.7
   Hydrogen peroxide + Reduced thioredoxin => 2 H2O + Oxidized thioredoxin  (cytosol)
   Genes: SOC_RS10135

3. Hydrogen-Peroxide:Hydrogen-Peroxide Oxidoreductase Ec:1.11.1.6
   2 Hydrogen peroxide => 2 H2O + O2  (cytosol)
   Genes: SOC_RS11050

Genes: SOC_RS20395, SOC_RS10135, SOC_RS11050